One subsystem of AGORA2 Escherichia coli LF82, a genome-scale metabolic model of Escherichia coli LF82, version 2.01: 3 reactions and 2 genes.

1. 6, 7-Dihydropteridine Reductase, EC 1.5.1.34
   6,7-dihydrobiopterin + H+ + NADH → NAD+ + 5,6,7,8-tetrahydrobiopterin  (cytosol)
   Genes: LF82_RS02700

2. GTP Cyclohydrolase I, EC 3.5.4.16
   GTP + H2O → 7,8-dihydroneopterin 3-triphosphate(4-) + Formate + H+  (cytosol)
   Genes: 591946.4.2185_1.peg

3. NADPH:6, 7-Dihydropteridine Oxidoreductase Ec:1.5.1.34
   6,7-dihydrobiopterin + H+ + NADPH → NADP+ + 5,6,7,8-tetrahydrobiopterin  (cytosol)
   Genes: LF82_RS02700

Subsystem: Tetrahydrobiopterin metabolism